One subsystem of Lu2021-Genome scale metabolic models for yeast species of clade Pichiaceae (rpazuki/Organisms-Of-Interest), a genome-scale metabolic model of an organism or community that the file does not name: 562 reactions and 32 genes (part 4 of 5).

321. MLCL (1-16:0, 2-18:1, 4-16:1):PC (1-16:1, 2-18:1) acyltransferase, mitochondrial membrane, EC 2.3.1.23
   monolysocardiolipin (1-16:0, 2-18:1, 4-16:1) + phosphatidylcholine (1-16:1, 2-18:1) <=> cardiolipin (1-16:0, 2-18:1, 3-18:1, 4-16:1) + 1-acylglycerophosphocholine (16:1)  (mitochondrial membrane)
   Genes: YPR140W [Komagataella_pastoris@Seq_879]
   Evidence: PMID 22345606

322. MLCL (1-16:0, 2-18:1, 4-16:1):PC (1-18:0, 2-18:1) acyltransferase, mitochondrial membrane, EC 2.3.1.23
   monolysocardiolipin (1-16:0, 2-18:1, 4-16:1) + phosphatidylcholine (1-18:0, 2-18:1) <=> cardiolipin (1-16:0, 2-18:1, 3-18:1, 4-16:1) + 1-acylglycerophosphocholine (18:0)  (mitochondrial membrane)
   Genes: YPR140W [Komagataella_pastoris@Seq_879]
   Evidence: PMID 22345606

323. MLCL (1-16:0, 2-18:1, 4-18:1):PC (1-18:0, 2-16:1) acyltransferase, mitochondrial membrane, EC 2.3.1.23
   monolysocardiolipin (1-16:0, 2-18:1, 4-18:1) + phosphatidylcholine (1-18:0, 2-16:1) <=> cardiolipin (1-16:0, 2-18:1, 3-16:1, 4-18:1) + 1-acylglycerophosphocholine (18:0)  (mitochondrial membrane)
   Genes: YPR140W [Komagataella_pastoris@Seq_879]
   Evidence: PMID 22345606

324. CL (1-16:0, 2-18:1, 3-16:1, 4-18:1) phospholipase (1-position), mitochondrial membrane, EC 3.5.1.-
   H2O + cardiolipin (1-16:0, 2-18:1, 3-16:1, 4-18:1) => H+ + palmitate + monolysocardiolipin (2-18:1, 3-16:1, 4-18:1)  (mitochondrial membrane)
   Genes: YGR110W [Komagataella_pastoris@Seq_70]
   Evidence: PMID 22345606

325. MLCL (2-18:1, 3-16:1, 4-18:1):PC (1-16:1, 2-18:1) acyltransferase, mitochondrial membrane, EC 2.3.1.23
   monolysocardiolipin (2-18:1, 3-16:1, 4-18:1) + phosphatidylcholine (1-16:1, 2-18:1) <=> 1-acylglycerophosphocholine (16:1) + cardiolipin (1-18:1, 2-18:1, 3-16:1, 4-18:1)  (mitochondrial membrane)
   Genes: YPR140W [Komagataella_pastoris@Seq_879]
   Evidence: PMID 22345606

326. MLCL (2-18:1, 3-16:0, 4-18:1):PC (1-16:1, 2-18:1) acyltransferase, mitochondrial membrane, EC 2.3.1.23
   monolysocardiolipin (2-18:1, 3-16:0, 4-18:1) + phosphatidylcholine (1-16:1, 2-18:1) <=> 1-acylglycerophosphocholine (16:1) + cardiolipin (1-18:1, 2-18:1, 3-16:0, 4-18:1)  (mitochondrial membrane)
   Genes: YPR140W [Komagataella_pastoris@Seq_879]
   Evidence: PMID 22345606

327. MLCL (1-16:0, 2-16:1, 4-18:1):PC (1-16:1, 2-18:1) acyltransferase, mitochondrial membrane, EC 2.3.1.23
   monolysocardiolipin (1-16:0, 2-16:1, 4-18:1) + phosphatidylcholine (1-16:1, 2-18:1) <=> 1-acylglycerophosphocholine (16:1) + cardiolipin (1-16:0, 2-16:1, 3-18:1, 4-18:1)  (mitochondrial membrane)
   Genes: YPR140W [Komagataella_pastoris@Seq_879]
   Evidence: PMID 22345606

328. MLCL (1-16:1, 2-16:1, 4-18:1):PC (1-16:1, 2-18:1) acyltransferase, mitochondrial membrane, EC 2.3.1.23
   monolysocardiolipin (1-16:1, 2-16:1, 4-18:1) + phosphatidylcholine (1-16:1, 2-18:1) <=> 1-acylglycerophosphocholine (16:1) + cardiolipin (1-16:1, 2-16:1, 3-18:1, 4-18:1)  (mitochondrial membrane)
   Genes: YPR140W [Komagataella_pastoris@Seq_879]
   Evidence: PMID 22345606

329. MLCL (1-18:0, 2-16:1, 4-18:1):PC (1-16:1, 2-18:1) acyltransferase, mitochondrial membrane, EC 2.3.1.23
   monolysocardiolipin (1-18:0, 2-16:1, 4-18:1) + phosphatidylcholine (1-16:1, 2-18:1) <=> 1-acylglycerophosphocholine (16:1) + cardiolipin (1-18:0, 2-16:1, 3-18:1, 4-18:1)  (mitochondrial membrane)
   Genes: YPR140W [Komagataella_pastoris@Seq_879]
   Evidence: PMID 22345606

330. MLCL (1-18:1, 2-16:1, 4-18:1):PC (1-16:1, 2-18:1) acyltransferase, mitochondrial membrane, EC 2.3.1.23
   monolysocardiolipin (1-18:1, 2-16:1, 4-18:1) + phosphatidylcholine (1-16:1, 2-18:1) <=> 1-acylglycerophosphocholine (16:1) + cardiolipin (1-18:1, 2-16:1, 3-18:1, 4-18:1)  (mitochondrial membrane)
   Genes: YPR140W [Komagataella_pastoris@Seq_879]
   Evidence: PMID 22345606

331. MLCL (1-16:0, 2-18:1, 4-18:1):PC (1-16:1, 2-16:1) acyltransferase, mitochondrial membrane, EC 2.3.1.23
   monolysocardiolipin (1-16:0, 2-18:1, 4-18:1) + phosphatidylcholine (1-16:1, 2-16:1) <=> cardiolipin (1-16:0, 2-18:1, 3-16:1, 4-18:1) + 1-acylglycerophosphocholine (16:1)  (mitochondrial membrane)
   Genes: YPR140W [Komagataella_pastoris@Seq_879]
   Evidence: PMID 22345606

332. MLCL (1-16:0, 2-18:1, 4-18:1):PC (1-16:0, 2-16:1) acyltransferase, mitochondrial membrane, EC 2.3.1.23
   monolysocardiolipin (1-16:0, 2-18:1, 4-18:1) + phosphatidylcholine (1-16:0, 2-16:1) <=> cardiolipin (1-16:0, 2-18:1, 3-16:1, 4-18:1) + 1-acylglycerophosphocholine (16:0)  (mitochondrial membrane)
   Genes: YPR140W [Komagataella_pastoris@Seq_879]
   Evidence: PMID 22345606

333. MLCL (1-16:0, 2-18:1, 4-18:1):PC (1-18:1, 2-16:1) acyltransferase, mitochondrial membrane, EC 2.3.1.23
   monolysocardiolipin (1-16:0, 2-18:1, 4-18:1) + phosphatidylcholine (1-18:1, 2-16:1) <=> cardiolipin (1-16:0, 2-18:1, 3-16:1, 4-18:1) + 1-acylglycerophosphocholine (18:1)  (mitochondrial membrane)
   Genes: YPR140W [Komagataella_pastoris@Seq_879]
   Evidence: PMID 22345606

334. MLCL (1-16:0, 2-18:1, 4-18:1):PC (1-18:1, 2-18:1) acyltransferase, mitochondrial membrane, EC 2.3.1.23
   monolysocardiolipin (1-16:0, 2-18:1, 4-18:1) + phosphatidylcholine (1-18:1, 2-18:1) <=> 1-acylglycerophosphocholine (18:1) + cardiolipin (1-16:0, 2-18:1, 3-18:1, 4-18:1)  (mitochondrial membrane)
   Genes: YPR140W [Komagataella_pastoris@Seq_879]
   Evidence: PMID 22345606

335. MLCL (1-16:1, 2-18:1, 4-18:1):PC (1-18:1, 2-18:1) acyltransferase, mitochondrial membrane, EC 2.3.1.23
   monolysocardiolipin (1-16:1, 2-18:1, 4-18:1) + phosphatidylcholine (1-18:1, 2-18:1) <=> 1-acylglycerophosphocholine (18:1) + cardiolipin (1-16:1, 2-18:1, 3-18:1, 4-18:1)  (mitochondrial membrane)
   Genes: YPR140W [Komagataella_pastoris@Seq_879]
   Evidence: PMID 22345606

336. MLCL (1-16:1, 2-18:1, 4-18:1):PC (1-16:0, 2-18:1) acyltransferase, mitochondrial membrane, EC 2.3.1.23
   monolysocardiolipin (1-16:1, 2-18:1, 4-18:1) + phosphatidylcholine (1-16:0, 2-18:1) <=> 1-acylglycerophosphocholine (16:0) + cardiolipin (1-16:1, 2-18:1, 3-18:1, 4-18:1)  (mitochondrial membrane)
   Genes: YPR140W [Komagataella_pastoris@Seq_879]
   Evidence: PMID 22345606

337. MLCL (1-16:0, 2-18:1, 4-18:1):PC (1-16:0, 2-18:1) acyltransferase, mitochondrial membrane, EC 2.3.1.23
   monolysocardiolipin (1-16:0, 2-18:1, 4-18:1) + phosphatidylcholine (1-16:0, 2-18:1) <=> 1-acylglycerophosphocholine (16:0) + cardiolipin (1-16:0, 2-18:1, 3-18:1, 4-18:1)  (mitochondrial membrane)
   Genes: YPR140W [Komagataella_pastoris@Seq_879]
   Evidence: PMID 22345606

338. MLCL (1-16:0, 2-18:1, 4-18:1):PC (1-16:1, 2-18:1) acyltransferase, mitochondrial membrane, EC 2.3.1.23
   monolysocardiolipin (1-16:0, 2-18:1, 4-18:1) + phosphatidylcholine (1-16:1, 2-18:1) <=> 1-acylglycerophosphocholine (16:1) + cardiolipin (1-16:0, 2-18:1, 3-18:1, 4-18:1)  (mitochondrial membrane)
   Genes: YPR140W [Komagataella_pastoris@Seq_879]
   Evidence: PMID 22345606

339. MLCL (1-16:1, 2-18:1, 4-18:1):PC (1-16:1, 2-18:1) acyltransferase, mitochondrial membrane, EC 2.3.1.23
   monolysocardiolipin (1-16:1, 2-18:1, 4-18:1) + phosphatidylcholine (1-16:1, 2-18:1) <=> 1-acylglycerophosphocholine (16:1) + cardiolipin (1-16:1, 2-18:1, 3-18:1, 4-18:1)  (mitochondrial membrane)
   Genes: YPR140W [Komagataella_pastoris@Seq_879]
   Evidence: PMID 22345606

340. MLCL (1-16:1, 2-18:1, 4-18:1):PC (1-18:0, 2-18:1) acyltransferase, mitochondrial membrane, EC 2.3.1.23
   monolysocardiolipin (1-16:1, 2-18:1, 4-18:1) + phosphatidylcholine (1-18:0, 2-18:1) <=> 1-acylglycerophosphocholine (18:0) + cardiolipin (1-16:1, 2-18:1, 3-18:1, 4-18:1)  (mitochondrial membrane)
   Genes: YPR140W [Komagataella_pastoris@Seq_879]
   Evidence: PMID 22345606

341. MLCL (1-16:0, 2-18:1, 4-18:1):PC (1-18:0, 2-18:1) acyltransferase, mitochondrial membrane, EC 2.3.1.23
   monolysocardiolipin (1-16:0, 2-18:1, 4-18:1) + phosphatidylcholine (1-18:0, 2-18:1) <=> 1-acylglycerophosphocholine (18:0) + cardiolipin (1-16:0, 2-18:1, 3-18:1, 4-18:1)  (mitochondrial membrane)
   Genes: YPR140W [Komagataella_pastoris@Seq_879]
   Evidence: PMID 22345606

342. CL (1-16:0, 2-16:1, 3-16:0, 4-16:1) phospholipase (3-position), mitochondrial membrane, EC 3.5.1.-
   H2O + cardiolipin (1-16:0, 2-16:1, 3-16:0, 4-16:1) => H+ + palmitate + monolysocardiolipin (1-16:0, 2-16:1, 4-16:1)  (mitochondrial membrane)
   Genes: YGR110W [Komagataella_pastoris@Seq_70]
   Evidence: PMID 22345606

343. CL synthase (1-16:1, 2-16:1, 3-16:0, 4-16:1), mitochondrial membrane, EC 2.7.8.41
   CDP-diacylglycerol (1-16:1, 2-16:1) + phosphatidylglycerol (1-16:0, 2-16:1) => H+ + CMP + cardiolipin (1-16:1, 2-16:1, 3-16:0, 4-16:1)  (mitochondrial membrane)
   Genes: YDL142C [Komagataella_pastoris@Seq_4081]
   Evidence: PMID 22345606

344. CL synthase (1-18:0, 2-16:1, 3-16:0, 4-16:1), mitochondrial membrane, EC 2.7.8.41
   CDP-diacylglycerol (1-18:0, 2-16:1) + phosphatidylglycerol (1-16:0, 2-16:1) => H+ + CMP + cardiolipin (1-18:0, 2-16:1, 3-16:0, 4-16:1)  (mitochondrial membrane)
   Genes: YDL142C [Komagataella_pastoris@Seq_4081]
   Evidence: PMID 22345606

345. CL (1-18:0, 2-16:1, 3-16:0, 4-16:1) phospholipase (1-position), mitochondrial membrane, EC 3.5.1.-
   H2O + cardiolipin (1-18:0, 2-16:1, 3-16:0, 4-16:1) => H+ + monolysocardiolipin (2-16:1, 3-16:0, 4-16:1) + stearate  (mitochondrial membrane)
   Genes: YGR110W [Komagataella_pastoris@Seq_70]
   Evidence: PMID 22345606

346. CL (1-18:0, 2-16:1, 3-16:0, 4-16:1) phospholipase (3-position), mitochondrial membrane, EC 3.5.1.-
   H2O + cardiolipin (1-18:0, 2-16:1, 3-16:0, 4-16:1) => H+ + palmitate + monolysocardiolipin (1-18:0, 2-16:1, 4-16:1)  (mitochondrial membrane)
   Genes: YGR110W [Komagataella_pastoris@Seq_70]
   Evidence: PMID 22345606

347. CL synthase (1-18:1, 2-16:1, 3-16:0, 4-16:1), mitochondrial membrane, EC 2.7.8.41
   CDP-diacylglycerol (1-18:1, 2-16:1) + phosphatidylglycerol (1-16:0, 2-16:1) => H+ + CMP + cardiolipin (1-18:1, 2-16:1, 3-16:0, 4-16:1)  (mitochondrial membrane)
   Genes: YDL142C [Komagataella_pastoris@Seq_4081]
   Evidence: PMID 22345606

348. CL synthase (1-16:0, 2-18:1, 3-16:0, 4-16:1), mitochondrial membrane, EC 2.7.8.41
   CDP-diacylglycerol (1-16:0, 2-18:1) + phosphatidylglycerol (1-16:0, 2-16:1) => H+ + CMP + cardiolipin (1-16:0, 2-18:1, 3-16:0, 4-16:1)  (mitochondrial membrane)
   Genes: YDL142C [Komagataella_pastoris@Seq_4081]
   Evidence: PMID 22345606

349. CL (1-16:0, 2-18:1, 3-16:0, 4-16:1) phospholipase (1-position), mitochondrial membrane, EC 3.5.1.-
   H2O + cardiolipin (1-16:0, 2-18:1, 3-16:0, 4-16:1) => H+ + palmitate + monolysocardiolipin (2-18:1, 3-16:0, 4-16:1)  (mitochondrial membrane)
   Genes: YGR110W [Komagataella_pastoris@Seq_70]
   Evidence: PMID 22345606

350. CL (1-16:0, 2-18:1, 3-16:0, 4-16:1) phospholipase (3-position), mitochondrial membrane, EC 3.5.1.-
   H2O + cardiolipin (1-16:0, 2-18:1, 3-16:0, 4-16:1) => H+ + palmitate + monolysocardiolipin (1-16:0, 2-18:1, 4-16:1)  (mitochondrial membrane)
   Genes: YGR110W [Komagataella_pastoris@Seq_70]
   Evidence: PMID 22345606

351. CL synthase (1-16:1, 2-18:1, 3-16:0, 4-16:1), mitochondrial membrane, EC 2.7.8.41
   CDP-diacylglycerol (1-16:1, 2-18:1) + phosphatidylglycerol (1-16:0, 2-16:1) => H+ + CMP + cardiolipin (1-16:1, 2-18:1, 3-16:0, 4-16:1)  (mitochondrial membrane)
   Genes: YDL142C [Komagataella_pastoris@Seq_4081]
   Evidence: PMID 22345606

352. PG phospholipase C (1-16:0, 2-16:1), mitochondrial membrane, EC 3.1.4.-
   H2O + phosphatidylglycerol (1-16:0, 2-16:1) => H+ + glycerol 3-phosphate + diglyceride (1-16:0, 2-16:1)  (mitochondrial membrane)
   Genes: YPL206C [Komagataella_pastoris@Seq_1609]
   Evidence: PMID 22345606

353. phosphatidylglycerolphosphate synthase (1-16:1, 2-16:1), mitochondrial membrane, EC 2.7.8.5
   CDP-diacylglycerol (1-16:1, 2-16:1) + glycerol 3-phosphate => H+ + CMP + 3-(3-sn-phosphatidyl)-sn-glycerol 1-phosphate (1-16:1, 2-16:1)  (mitochondrial membrane)
   Genes: YCL004W [Komagataella_pastoris@Seq_3069]
   Evidence: PMID 22345606

354. PGP phosphatase (1-16:1, 2-16:1), mitochondrial membrane, EC 3.1.3.27
   3-(3-sn-phosphatidyl)-sn-glycerol 1-phosphate (1-16:1, 2-16:1) + H2O => phosphate + phosphatidylglycerol (1-16:1, 2-16:1)  (mitochondrial membrane)
   Genes: YHR100C [Komagataella_pastoris@Seq_972]
   Evidence: PMID 22345606

355. CL synthase (1-16:0, 2-16:1, 3-16:1, 4-16:1), mitochondrial membrane, EC 2.7.8.41
   CDP-diacylglycerol (1-16:0, 2-16:1) + phosphatidylglycerol (1-16:1, 2-16:1) => H+ + CMP + cardiolipin (1-16:0, 2-16:1, 3-16:1, 4-16:1)  (mitochondrial membrane)
   Genes: YDL142C [Komagataella_pastoris@Seq_4081]
   Evidence: PMID 22345606

356. CL synthase (1-16:1, 2-16:1, 3-16:1, 4-16:1), mitochondrial membrane, EC 2.7.8.41
   CDP-diacylglycerol (1-16:1, 2-16:1) + phosphatidylglycerol (1-16:1, 2-16:1) => H+ + CMP + cardiolipin (1-16:1, 2-16:1, 3-16:1, 4-16:1)  (mitochondrial membrane)
   Genes: YDL142C [Komagataella_pastoris@Seq_4081]
   Evidence: PMID 22345606

357. CL synthase (1-18:0, 2-16:1, 3-16:1, 4-16:1), mitochondrial membrane, EC 2.7.8.41
   CDP-diacylglycerol (1-18:0, 2-16:1) + phosphatidylglycerol (1-16:1, 2-16:1) => H+ + CMP + cardiolipin (1-18:0, 2-16:1, 3-16:1, 4-16:1)  (mitochondrial membrane)
   Genes: YDL142C [Komagataella_pastoris@Seq_4081]
   Evidence: PMID 22345606

358. CL synthase (1-18:1, 2-16:1, 3-16:1, 4-16:1), mitochondrial membrane, EC 2.7.8.41
   CDP-diacylglycerol (1-18:1, 2-16:1) + phosphatidylglycerol (1-16:1, 2-16:1) => H+ + CMP + cardiolipin (1-18:1, 2-16:1, 3-16:1, 4-16:1)  (mitochondrial membrane)
   Genes: YDL142C [Komagataella_pastoris@Seq_4081]
   Evidence: PMID 22345606

359. CL synthase (1-16:0, 2-18:1, 3-16:1, 4-16:1), mitochondrial membrane, EC 2.7.8.41
   CDP-diacylglycerol (1-16:0, 2-18:1) + phosphatidylglycerol (1-16:1, 2-16:1) => H+ + CMP + cardiolipin (1-16:0, 2-18:1, 3-16:1, 4-16:1)  (mitochondrial membrane)
   Genes: YDL142C [Komagataella_pastoris@Seq_4081]
   Evidence: PMID 22345606

360. CL synthase (1-16:1, 2-18:1, 3-16:1, 4-16:1), mitochondrial membrane, EC 2.7.8.41
   CDP-diacylglycerol (1-16:1, 2-18:1) + phosphatidylglycerol (1-16:1, 2-16:1) => H+ + CMP + cardiolipin (1-16:1, 2-18:1, 3-16:1, 4-16:1)  (mitochondrial membrane)
   Genes: YDL142C [Komagataella_pastoris@Seq_4081]
   Evidence: PMID 22345606

361. PG phospholipase C (1-16:1, 2-16:1), mitochondrial membrane, EC 3.1.4.-
   H2O + phosphatidylglycerol (1-16:1, 2-16:1) => H+ + glycerol 3-phosphate + diglyceride (1-16:1, 2-16:1)  (mitochondrial membrane)
   Genes: YPL206C [Komagataella_pastoris@Seq_1609]
   Evidence: PMID 22345606

362. phosphatidylglycerolphosphate synthase (1-18:0, 2-16:1), mitochondrial membrane, EC 2.7.8.5
   CDP-diacylglycerol (1-18:0, 2-16:1) + glycerol 3-phosphate => H+ + CMP + 3-(3-sn-phosphatidyl)-sn-glycerol 1-phosphate (1-18:0, 2-16:1)  (mitochondrial membrane)
   Genes: YCL004W [Komagataella_pastoris@Seq_3069]
   Evidence: PMID 22345606

363. PGP phosphatase (1-18:0, 2-16:1), mitochondrial membrane, EC 3.1.3.27
   3-(3-sn-phosphatidyl)-sn-glycerol 1-phosphate (1-18:0, 2-16:1) + H2O => phosphate + phosphatidylglycerol (1-18:0, 2-16:1)  (mitochondrial membrane)
   Genes: YHR100C [Komagataella_pastoris@Seq_972]
   Evidence: PMID 22345606

364. CL synthase (1-16:0, 2-16:1, 3-18:0, 4-16:1), mitochondrial membrane, EC 2.7.8.41
   CDP-diacylglycerol (1-16:0, 2-16:1) + phosphatidylglycerol (1-18:0, 2-16:1) => H+ + CMP + cardiolipin (1-16:0, 2-16:1, 3-18:0, 4-16:1)  (mitochondrial membrane)
   Genes: YDL142C [Komagataella_pastoris@Seq_4081]
   Evidence: PMID 22345606

365. CL (1-16:0, 2-16:1, 3-18:0, 4-16:1) phospholipase (1-position), mitochondrial membrane, EC 3.5.1.-
   H2O + cardiolipin (1-16:0, 2-16:1, 3-18:0, 4-16:1) => H+ + palmitate + monolysocardiolipin (2-16:1, 3-18:0, 4-16:1)  (mitochondrial membrane)
   Genes: YGR110W [Komagataella_pastoris@Seq_70]
   Evidence: PMID 22345606

366. CL (1-16:0, 2-16:1, 3-18:0, 4-16:1) phospholipase (3-position), mitochondrial membrane, EC 3.5.1.-
   H2O + cardiolipin (1-16:0, 2-16:1, 3-18:0, 4-16:1) => H+ + stearate + monolysocardiolipin (1-16:0, 2-16:1, 4-16:1)  (mitochondrial membrane)
   Genes: YGR110W [Komagataella_pastoris@Seq_70]
   Evidence: PMID 22345606

367. CL synthase (1-16:1, 2-16:1, 3-18:0, 4-16:1), mitochondrial membrane, EC 2.7.8.41
   CDP-diacylglycerol (1-16:1, 2-16:1) + phosphatidylglycerol (1-18:0, 2-16:1) => H+ + CMP + cardiolipin (1-16:1, 2-16:1, 3-18:0, 4-16:1)  (mitochondrial membrane)
   Genes: YDL142C [Komagataella_pastoris@Seq_4081]
   Evidence: PMID 22345606

368. CL synthase (1-18:0, 2-16:1, 3-18:0, 4-16:1), mitochondrial membrane, EC 2.7.8.41
   CDP-diacylglycerol (1-18:0, 2-16:1) + phosphatidylglycerol (1-18:0, 2-16:1) => H+ + CMP + cardiolipin (1-18:0, 2-16:1, 3-18:0, 4-16:1)  (mitochondrial membrane)
   Genes: YDL142C [Komagataella_pastoris@Seq_4081]
   Evidence: PMID 22345606

369. CL (1-18:0, 2-16:1, 3-18:0, 4-16:1) phospholipase (1-position), mitochondrial membrane, EC 3.5.1.-
   H2O + cardiolipin (1-18:0, 2-16:1, 3-18:0, 4-16:1) => H+ + monolysocardiolipin (2-16:1, 3-18:0, 4-16:1) + stearate  (mitochondrial membrane)
   Genes: YGR110W [Komagataella_pastoris@Seq_70]
   Evidence: PMID 22345606

370. CL (1-18:0, 2-16:1, 3-18:0, 4-16:1) phospholipase (3-position), mitochondrial membrane, EC 3.5.1.-
   H2O + cardiolipin (1-18:0, 2-16:1, 3-18:0, 4-16:1) => H+ + stearate + monolysocardiolipin (1-18:0, 2-16:1, 4-16:1)  (mitochondrial membrane)
   Genes: YGR110W [Komagataella_pastoris@Seq_70]
   Evidence: PMID 22345606

371. CL synthase (1-18:1, 2-16:1, 3-18:0, 4-16:1), mitochondrial membrane, EC 2.7.8.41
   CDP-diacylglycerol (1-18:1, 2-16:1) + phosphatidylglycerol (1-18:0, 2-16:1) => H+ + CMP + cardiolipin (1-18:1, 2-16:1, 3-18:0, 4-16:1)  (mitochondrial membrane)
   Genes: YDL142C [Komagataella_pastoris@Seq_4081]
   Evidence: PMID 22345606

372. CL synthase (1-16:0, 2-18:1, 3-18:0, 4-16:1), mitochondrial membrane, EC 2.7.8.41
   CDP-diacylglycerol (1-16:0, 2-18:1) + phosphatidylglycerol (1-18:0, 2-16:1) => H+ + CMP + cardiolipin (1-16:0, 2-18:1, 3-18:0, 4-16:1)  (mitochondrial membrane)
   Genes: YDL142C [Komagataella_pastoris@Seq_4081]
   Evidence: PMID 22345606

373. CL (1-16:0, 2-18:1, 3-18:0, 4-16:1) phospholipase (1-position), mitochondrial membrane, EC 3.5.1.-
   H2O + cardiolipin (1-16:0, 2-18:1, 3-18:0, 4-16:1) => H+ + palmitate + monolysocardiolipin (2-18:1, 3-18:0, 4-16:1)  (mitochondrial membrane)
   Genes: YGR110W [Komagataella_pastoris@Seq_70]
   Evidence: PMID 22345606

374. CL (1-16:0, 2-18:1, 3-18:0, 4-16:1) phospholipase (3-position), mitochondrial membrane, EC 3.5.1.-
   H2O + cardiolipin (1-16:0, 2-18:1, 3-18:0, 4-16:1) => H+ + stearate + monolysocardiolipin (1-16:0, 2-18:1, 4-16:1)  (mitochondrial membrane)
   Genes: YGR110W [Komagataella_pastoris@Seq_70]
   Evidence: PMID 22345606

375. CL synthase (1-16:1, 2-18:1, 3-18:0, 4-16:1), mitochondrial membrane, EC 2.7.8.41
   CDP-diacylglycerol (1-16:1, 2-18:1) + phosphatidylglycerol (1-18:0, 2-16:1) => H+ + CMP + cardiolipin (1-16:1, 2-18:1, 3-18:0, 4-16:1)  (mitochondrial membrane)
   Genes: YDL142C [Komagataella_pastoris@Seq_4081]
   Evidence: PMID 22345606

376. PG phospholipase C (1-18:0, 2-16:1), mitochondrial membrane, EC 3.1.4.-
   H2O + phosphatidylglycerol (1-18:0, 2-16:1) => H+ + glycerol 3-phosphate + diglyceride (1-18:0, 2-16:1)  (mitochondrial membrane)
   Genes: YPL206C [Komagataella_pastoris@Seq_1609]
   Evidence: PMID 22345606

377. phosphatidylglycerolphosphate synthase (1-18:1, 2-16:1), mitochondrial membrane, EC 2.7.8.5
   CDP-diacylglycerol (1-18:1, 2-16:1) + glycerol 3-phosphate => H+ + CMP + 3-(3-sn-phosphatidyl)-sn-glycerol 1-phosphate (1-18:1, 2-16:1)  (mitochondrial membrane)
   Genes: YCL004W [Komagataella_pastoris@Seq_3069]
   Evidence: PMID 22345606

378. PGP phosphatase (1-18:1, 2-16:1), mitochondrial membrane, EC 3.1.3.27
   3-(3-sn-phosphatidyl)-sn-glycerol 1-phosphate (1-18:1, 2-16:1) + H2O => phosphate + phosphatidylglycerol (1-18:1, 2-16:1)  (mitochondrial membrane)
   Genes: YHR100C [Komagataella_pastoris@Seq_972]
   Evidence: PMID 22345606

379. CL synthase (1-16:0, 2-16:1, 3-18:1, 4-16:1), mitochondrial membrane, EC 2.7.8.41
   CDP-diacylglycerol (1-16:0, 2-16:1) + phosphatidylglycerol (1-18:1, 2-16:1) => H+ + CMP + cardiolipin (1-16:0, 2-16:1, 3-18:1, 4-16:1)  (mitochondrial membrane)
   Genes: YDL142C [Komagataella_pastoris@Seq_4081]
   Evidence: PMID 22345606

380. CL synthase (1-16:1, 2-16:1, 3-18:1, 4-16:1), mitochondrial membrane, EC 2.7.8.41
   CDP-diacylglycerol (1-16:1, 2-16:1) + phosphatidylglycerol (1-18:1, 2-16:1) => H+ + CMP + cardiolipin (1-16:1, 2-16:1, 3-18:1, 4-16:1)  (mitochondrial membrane)
   Genes: YDL142C [Komagataella_pastoris@Seq_4081]
   Evidence: PMID 22345606

381. CL synthase (1-18:0, 2-16:1, 3-18:1, 4-16:1), mitochondrial membrane, EC 2.7.8.41
   CDP-diacylglycerol (1-18:0, 2-16:1) + phosphatidylglycerol (1-18:1, 2-16:1) => H+ + CMP + cardiolipin (1-18:0, 2-16:1, 3-18:1, 4-16:1)  (mitochondrial membrane)
   Genes: YDL142C [Komagataella_pastoris@Seq_4081]
   Evidence: PMID 22345606

382. CL synthase (1-18:1, 2-16:1, 3-18:1, 4-16:1), mitochondrial membrane, EC 2.7.8.41
   CDP-diacylglycerol (1-18:1, 2-16:1) + phosphatidylglycerol (1-18:1, 2-16:1) => H+ + CMP + cardiolipin (1-18:1, 2-16:1, 3-18:1, 4-16:1)  (mitochondrial membrane)
   Genes: YDL142C [Komagataella_pastoris@Seq_4081]
   Evidence: PMID 22345606

383. CL synthase (1-16:0, 2-18:1, 3-18:1, 4-16:1), mitochondrial membrane, EC 2.7.8.41
   CDP-diacylglycerol (1-16:0, 2-18:1) + phosphatidylglycerol (1-18:1, 2-16:1) => H+ + CMP + cardiolipin (1-16:0, 2-18:1, 3-18:1, 4-16:1)  (mitochondrial membrane)
   Genes: YDL142C [Komagataella_pastoris@Seq_4081]
   Evidence: PMID 22345606

384. CL synthase (1-16:1, 2-18:1, 3-18:1, 4-16:1), mitochondrial membrane, EC 2.7.8.41
   CDP-diacylglycerol (1-16:1, 2-18:1) + phosphatidylglycerol (1-18:1, 2-16:1) => H+ + CMP + cardiolipin (1-16:1, 2-18:1, 3-18:1, 4-16:1)  (mitochondrial membrane)
   Genes: YDL142C [Komagataella_pastoris@Seq_4081]
   Evidence: PMID 22345606

385. PG phospholipase C (1-18:1, 2-16:1), mitochondrial membrane, EC 3.1.4.-
   H2O + phosphatidylglycerol (1-18:1, 2-16:1) => H+ + glycerol 3-phosphate + diglyceride (1-18:1, 2-16:1)  (mitochondrial membrane)
   Genes: YPL206C [Komagataella_pastoris@Seq_1609]
   Evidence: PMID 22345606

386. phosphatidylglycerolphosphate synthase (1-16:0, 2-18:1), mitochondrial membrane, EC 2.7.8.5
   CDP-diacylglycerol (1-16:0, 2-18:1) + glycerol 3-phosphate => H+ + CMP + 3-(3-sn-phosphatidyl)-sn-glycerol 1-phosphate (1-16:0, 2-18:1)  (mitochondrial membrane)
   Genes: YCL004W [Komagataella_pastoris@Seq_3069]
   Evidence: PMID 22345606

387. PGP phosphatase (1-16:0, 2-18:1), mitochondrial membrane, EC 3.1.3.27
   3-(3-sn-phosphatidyl)-sn-glycerol 1-phosphate (1-16:0, 2-18:1) + H2O => phosphate + phosphatidylglycerol (1-16:0, 2-18:1)  (mitochondrial membrane)
   Genes: YHR100C [Komagataella_pastoris@Seq_972]
   Evidence: PMID 22345606

388. CL synthase (1-16:0, 2-16:1, 3-16:0, 4-18:1), mitochondrial membrane, EC 2.7.8.41
   CDP-diacylglycerol (1-16:0, 2-16:1) + phosphatidylglycerol (1-16:0, 2-18:1) => H+ + CMP + cardiolipin (1-16:0, 2-16:1, 3-16:0, 4-18:1)  (mitochondrial membrane)
   Genes: YDL142C [Komagataella_pastoris@Seq_4081]
   Evidence: PMID 22345606

389. CL (1-16:0, 2-16:1, 3-16:0, 4-18:1) phospholipase (1-position), mitochondrial membrane, EC 3.5.1.-
   H2O + cardiolipin (1-16:0, 2-16:1, 3-16:0, 4-18:1) => H+ + palmitate + monolysocardiolipin (2-16:1, 3-16:0, 4-18:1)  (mitochondrial membrane)
   Genes: YGR110W [Komagataella_pastoris@Seq_70]
   Evidence: PMID 22345606

390. CL (1-16:0, 2-16:1, 3-16:0, 4-18:1) phospholipase (3-position), mitochondrial membrane, EC 3.5.1.-
   H2O + cardiolipin (1-16:0, 2-16:1, 3-16:0, 4-18:1) => H+ + palmitate + monolysocardiolipin (1-16:0, 2-16:1, 4-18:1)  (mitochondrial membrane)
   Genes: YGR110W [Komagataella_pastoris@Seq_70]
   Evidence: PMID 22345606

391. CL synthase (1-16:1, 2-16:1, 3-16:0, 4-18:1), mitochondrial membrane, EC 2.7.8.41
   CDP-diacylglycerol (1-16:1, 2-16:1) + phosphatidylglycerol (1-16:0, 2-18:1) => H+ + CMP + cardiolipin (1-16:1, 2-16:1, 3-16:0, 4-18:1)  (mitochondrial membrane)
   Genes: YDL142C [Komagataella_pastoris@Seq_4081]
   Evidence: PMID 22345606

392. CL synthase (1-18:0, 2-16:1, 3-16:0, 4-18:1), mitochondrial membrane, EC 2.7.8.41
   CDP-diacylglycerol (1-18:0, 2-16:1) + phosphatidylglycerol (1-16:0, 2-18:1) => H+ + CMP + cardiolipin (1-18:0, 2-16:1, 3-16:0, 4-18:1)  (mitochondrial membrane)
   Genes: YDL142C [Komagataella_pastoris@Seq_4081]
   Evidence: PMID 22345606

393. CL (1-18:0, 2-16:1, 3-16:0, 4-18:1) phospholipase (1-position), mitochondrial membrane, EC 3.5.1.-
   H2O + cardiolipin (1-18:0, 2-16:1, 3-16:0, 4-18:1) => H+ + monolysocardiolipin (2-16:1, 3-16:0, 4-18:1) + stearate  (mitochondrial membrane)
   Genes: YGR110W [Komagataella_pastoris@Seq_70]
   Evidence: PMID 22345606

394. CL (1-18:0, 2-16:1, 3-16:0, 4-18:1) phospholipase (3-position), mitochondrial membrane, EC 3.5.1.-
   H2O + cardiolipin (1-18:0, 2-16:1, 3-16:0, 4-18:1) => H+ + palmitate + monolysocardiolipin (1-18:0, 2-16:1, 4-18:1)  (mitochondrial membrane)
   Genes: YGR110W [Komagataella_pastoris@Seq_70]
   Evidence: PMID 22345606

395. CL synthase (1-18:1, 2-16:1, 3-16:0, 4-18:1), mitochondrial membrane, EC 2.7.8.41
   CDP-diacylglycerol (1-18:1, 2-16:1) + phosphatidylglycerol (1-16:0, 2-18:1) => H+ + CMP + cardiolipin (1-18:1, 2-16:1, 3-16:0, 4-18:1)  (mitochondrial membrane)
   Genes: YDL142C [Komagataella_pastoris@Seq_4081]
   Evidence: PMID 22345606

396. CL synthase (1-16:0, 2-18:1, 3-16:0, 4-18:1), mitochondrial membrane, EC 2.7.8.41
   CDP-diacylglycerol (1-16:0, 2-18:1) + phosphatidylglycerol (1-16:0, 2-18:1) => H+ + CMP + cardiolipin (1-16:0, 2-18:1, 3-16:0, 4-18:1)  (mitochondrial membrane)
   Genes: YDL142C [Komagataella_pastoris@Seq_4081]
   Evidence: PMID 22345606

397. CL (1-16:0, 2-18:1, 3-16:0, 4-18:1) phospholipase (1-position), mitochondrial membrane, EC 3.5.1.-
   H2O + cardiolipin (1-16:0, 2-18:1, 3-16:0, 4-18:1) => H+ + palmitate + monolysocardiolipin (2-18:1, 3-16:0, 4-18:1)  (mitochondrial membrane)
   Genes: YGR110W [Komagataella_pastoris@Seq_70]
   Evidence: PMID 22345606

398. CL (1-16:0, 2-18:1, 3-16:0, 4-18:1) phospholipase (3-position), mitochondrial membrane, EC 3.5.1.-
   H2O + cardiolipin (1-16:0, 2-18:1, 3-16:0, 4-18:1) => H+ + palmitate + monolysocardiolipin (1-16:0, 2-18:1, 4-18:1)  (mitochondrial membrane)
   Genes: YGR110W [Komagataella_pastoris@Seq_70]
   Evidence: PMID 22345606

399. CL synthase (1-16:1, 2-18:1, 3-16:0, 4-18:1), mitochondrial membrane, EC 2.7.8.41
   CDP-diacylglycerol (1-16:1, 2-18:1) + phosphatidylglycerol (1-16:0, 2-18:1) => H+ + CMP + cardiolipin (1-16:1, 2-18:1, 3-16:0, 4-18:1)  (mitochondrial membrane)
   Genes: YDL142C [Komagataella_pastoris@Seq_4081]
   Evidence: PMID 22345606

400. PG phospholipase C (1-16:0, 2-18:1), mitochondrial membrane, EC 3.1.4.-
   H2O + phosphatidylglycerol (1-16:0, 2-18:1) => H+ + glycerol 3-phosphate + diglyceride (1-16:0, 2-18:1)  (mitochondrial membrane)
   Genes: YPL206C [Komagataella_pastoris@Seq_1609]
   Evidence: PMID 22345606

401. phosphatidylglycerolphosphate synthase (1-16:1, 2-18:1), mitochondrial membrane, EC 2.7.8.5
   CDP-diacylglycerol (1-16:1, 2-18:1) + glycerol 3-phosphate => H+ + CMP + 3-(3-sn-phosphatidyl)-sn-glycerol 1-phosphate (1-16:1, 2-18:1)  (mitochondrial membrane)
   Genes: YCL004W [Komagataella_pastoris@Seq_3069]
   Evidence: PMID 22345606

402. PGP phosphatase (1-16:1, 2-18:1), mitochondrial membrane, EC 3.1.3.27
   3-(3-sn-phosphatidyl)-sn-glycerol 1-phosphate (1-16:1, 2-18:1) + H2O => phosphate + phosphatidylglycerol (1-16:1, 2-18:1)  (mitochondrial membrane)
   Genes: YHR100C [Komagataella_pastoris@Seq_972]
   Evidence: PMID 22345606

403. CL synthase (1-16:0, 2-16:1, 3-16:1, 4-18:1), mitochondrial membrane, EC 2.7.8.41
   CDP-diacylglycerol (1-16:0, 2-16:1) + phosphatidylglycerol (1-16:1, 2-18:1) => H+ + CMP + cardiolipin (1-16:0, 2-16:1, 3-16:1, 4-18:1)  (mitochondrial membrane)
   Genes: YDL142C [Komagataella_pastoris@Seq_4081]
   Evidence: PMID 22345606

404. CL synthase (1-16:1, 2-16:1, 3-16:1, 4-18:1), mitochondrial membrane, EC 2.7.8.41
   CDP-diacylglycerol (1-16:1, 2-16:1) + phosphatidylglycerol (1-16:1, 2-18:1) => H+ + CMP + cardiolipin (1-16:1, 2-16:1, 3-16:1, 4-18:1)  (mitochondrial membrane)
   Genes: YDL142C [Komagataella_pastoris@Seq_4081]
   Evidence: PMID 22345606

405. CL synthase (1-18:0, 2-16:1, 3-16:1, 4-18:1), mitochondrial membrane, EC 2.7.8.41
   CDP-diacylglycerol (1-18:0, 2-16:1) + phosphatidylglycerol (1-16:1, 2-18:1) => H+ + CMP + cardiolipin (1-18:0, 2-16:1, 3-16:1, 4-18:1)  (mitochondrial membrane)
   Genes: YDL142C [Komagataella_pastoris@Seq_4081]
   Evidence: PMID 22345606

406. CL synthase (1-18:1, 2-16:1, 3-16:1, 4-18:1), mitochondrial membrane, EC 2.7.8.41
   CDP-diacylglycerol (1-18:1, 2-16:1) + phosphatidylglycerol (1-16:1, 2-18:1) => H+ + CMP + cardiolipin (1-18:1, 2-16:1, 3-16:1, 4-18:1)  (mitochondrial membrane)
   Genes: YDL142C [Komagataella_pastoris@Seq_4081]
   Evidence: PMID 22345606

407. CL synthase (1-16:0, 2-18:1, 3-16:1, 4-18:1), mitochondrial membrane, EC 2.7.8.41
   CDP-diacylglycerol (1-16:0, 2-18:1) + phosphatidylglycerol (1-16:1, 2-18:1) => H+ + CMP + cardiolipin (1-16:0, 2-18:1, 3-16:1, 4-18:1)  (mitochondrial membrane)
   Genes: YDL142C [Komagataella_pastoris@Seq_4081]
   Evidence: PMID 22345606

408. CL synthase (1-16:1, 2-18:1, 3-16:1, 4-18:1), mitochondrial membrane, EC 2.7.8.41
   CDP-diacylglycerol (1-16:1, 2-18:1) + phosphatidylglycerol (1-16:1, 2-18:1) => H+ + CMP + cardiolipin (1-16:1, 2-18:1, 3-16:1, 4-18:1)  (mitochondrial membrane)
   Genes: YDL142C [Komagataella_pastoris@Seq_4081]
   Evidence: PMID 22345606

409. PG phospholipase C (1-16:1, 2-18:1), mitochondrial membrane, EC 3.1.4.-
   H2O + phosphatidylglycerol (1-16:1, 2-18:1) => H+ + glycerol 3-phosphate + diglyceride (1-16:1, 2-18:1)  (mitochondrial membrane)
   Genes: YPL206C [Komagataella_pastoris@Seq_1609]
   Evidence: PMID 22345606

410. CDP-diacylglycerol synthase (1-16:1, 2-16:1), mitochondrial membrane, EC 2.7.7.41
   CTP + H+ + phosphatidate (1-16:1, 2-16:1) <=> diphosphate + CDP-diacylglycerol (1-16:1, 2-16:1)  (mitochondrial membrane)
   Genes: YBR029C [Komagataella_pastoris@Seq_791]
   Evidence: PMID 22345606

411. CDP-diacylglycerol synthase (1-18:0, 2-16:1), mitochondrial membrane, EC 2.7.7.41
   CTP + H+ + phosphatidate (1-18:0, 2-16:1) <=> diphosphate + CDP-diacylglycerol (1-18:0, 2-16:1)  (mitochondrial membrane)
   Genes: YBR029C [Komagataella_pastoris@Seq_791]
   Evidence: PMID 22345606

412. CDP-diacylglycerol synthase (1-18:1, 2-16:1), mitochondrial membrane, EC 2.7.7.41
   CTP + H+ + phosphatidate (1-18:1, 2-16:1) <=> diphosphate + CDP-diacylglycerol (1-18:1, 2-16:1)  (mitochondrial membrane)
   Genes: YBR029C [Komagataella_pastoris@Seq_791]
   Evidence: PMID 22345606

413. CDP-diacylglycerol synthase (1-16:0, 2-18:1), mitochondrial membrane, EC 2.7.7.41
   CTP + H+ + phosphatidate (1-16:0, 2-18:1) <=> diphosphate + CDP-diacylglycerol (1-16:0, 2-18:1)  (mitochondrial membrane)
   Genes: YBR029C [Komagataella_pastoris@Seq_791]
   Evidence: PMID 22345606

414. CDP-diacylglycerol synthase (1-16:1, 2-18:1), mitochondrial membrane, EC 2.7.7.41
   CTP + H+ + phosphatidate (1-16:1, 2-18:1) <=> diphosphate + CDP-diacylglycerol (1-16:1, 2-18:1)  (mitochondrial membrane)
   Genes: YBR029C [Komagataella_pastoris@Seq_791]
   Evidence: PMID 22345606

415. PS decarboxylase (1-16:0, 2-16:1), mitochondrial membrane, EC 4.1.1.65
   H+ + phosphatidyl-L-serine (1-16:0, 2-16:1) => carbon dioxide + phosphatidylethanolamine (1-16:0, 2-16:1)  (mitochondrial membrane)
   Genes: YNL169C [Komagataella_pastoris@Seq_2201]
   Evidence: PMID 22345606

416. PS decarboxylase (1-16:1, 2-16:1), mitochondrial membrane, EC 4.1.1.65
   H+ + phosphatidyl-L-serine (1-16:1, 2-16:1) => carbon dioxide + phosphatidylethanolamine (1-16:1, 2-16:1)  (mitochondrial membrane)
   Genes: YNL169C [Komagataella_pastoris@Seq_2201]
   Evidence: PMID 22345606

417. PS decarboxylase (1-18:0, 2-16:1), mitochondrial membrane, EC 4.1.1.65
   H+ + phosphatidyl-L-serine (1-18:0, 2-16:1) => carbon dioxide + phosphatidylethanolamine (1-18:0, 2-16:1)  (mitochondrial membrane)
   Genes: YNL169C [Komagataella_pastoris@Seq_2201]
   Evidence: PMID 22345606

418. PS decarboxylase (1-18:1, 2-16:1), mitochondrial membrane, EC 4.1.1.65
   H+ + phosphatidyl-L-serine (1-18:1, 2-16:1) => carbon dioxide + phosphatidylethanolamine (1-18:1, 2-16:1)  (mitochondrial membrane)
   Genes: YNL169C [Komagataella_pastoris@Seq_2201]
   Evidence: PMID 22345606

419. PS decarboxylase (1-16:0, 2-18:1), mitochondrial membrane, EC 4.1.1.65
   H+ + phosphatidyl-L-serine (1-16:0, 2-18:1) => carbon dioxide + phosphatidylethanolamine (1-16:0, 2-18:1)  (mitochondrial membrane)
   Genes: YNL169C [Komagataella_pastoris@Seq_2201]
   Evidence: PMID 22345606

420. PS decarboxylase (1-16:1, 2-18:1), mitochondrial membrane, EC 4.1.1.65
   H+ + phosphatidyl-L-serine (1-16:1, 2-18:1) => carbon dioxide + phosphatidylethanolamine (1-16:1, 2-18:1)  (mitochondrial membrane)
   Genes: YNL169C [Komagataella_pastoris@Seq_2201]
   Evidence: PMID 22345606

421. PS decarboxylase (1-18:0, 2-18:1), mitochondrial membrane, EC 4.1.1.65
   H+ + phosphatidyl-L-serine (1-18:0, 2-18:1) => carbon dioxide + phosphatidylethanolamine (1-18:0, 2-18:1)  (mitochondrial membrane)
   Genes: YNL169C [Komagataella_pastoris@Seq_2201]
   Evidence: PMID 22345606

422. PS decarboxylase (1-18:1, 2-18:1), mitochondrial membrane, EC 4.1.1.65
   H+ + phosphatidyl-L-serine (1-18:1, 2-18:1) => carbon dioxide + phosphatidylethanolamine (1-18:1, 2-18:1)  (mitochondrial membrane)
   Genes: YNL169C [Komagataella_pastoris@Seq_2201]
   Evidence: PMID 22345606

423. PS decarboxylase (1-16:0, 2-16:1), Golgi membrane, EC 4.1.1.65
   phosphatidyl-L-serine (1-16:0, 2-16:1) + H+ => carbon dioxide + phosphatidylethanolamine (1-16:0, 2-16:1)  (Golgi membrane)
   Genes: YGR170W [Komagataella_pastoris@Seq_1243]
   Evidence: PMID 22345606

424. PS decarboxylase (1-16:1, 2-16:1), Golgi membrane, EC 4.1.1.65
   H+ + phosphatidyl-L-serine (1-16:1, 2-16:1) => carbon dioxide + phosphatidylethanolamine (1-16:1, 2-16:1)  (Golgi membrane)
   Genes: YGR170W [Komagataella_pastoris@Seq_1243]
   Evidence: PMID 22345606

425. PS decarboxylase (1-18:0, 2-16:1), Golgi membrane, EC 4.1.1.65
   H+ + phosphatidyl-L-serine (1-18:0, 2-16:1) => carbon dioxide + phosphatidylethanolamine (1-18:0, 2-16:1)  (Golgi membrane)
   Genes: YGR170W [Komagataella_pastoris@Seq_1243]
   Evidence: PMID 22345606

426. PS decarboxylase (1-18:1, 2-16:1), Golgi membrane, EC 4.1.1.65
   H+ + phosphatidyl-L-serine (1-18:1, 2-16:1) => carbon dioxide + phosphatidylethanolamine (1-18:1, 2-16:1)  (Golgi membrane)
   Genes: YGR170W [Komagataella_pastoris@Seq_1243]
   Evidence: PMID 22345606

427. PS decarboxylase (1-16:0, 2-18:1), Golgi membrane, EC 4.1.1.65
   H+ + phosphatidyl-L-serine (1-16:0, 2-18:1) => carbon dioxide + phosphatidylethanolamine (1-16:0, 2-18:1)  (Golgi membrane)
   Genes: YGR170W [Komagataella_pastoris@Seq_1243]
   Evidence: PMID 22345606

428. PS decarboxylase (1-16:1, 2-18:1), Golgi membrane, EC 4.1.1.65
   H+ + phosphatidyl-L-serine (1-16:1, 2-18:1) => carbon dioxide + phosphatidylethanolamine (1-16:1, 2-18:1)  (Golgi membrane)
   Genes: YGR170W [Komagataella_pastoris@Seq_1243]
   Evidence: PMID 22345606

429. PS decarboxylase (1-18:0, 2-18:1), Golgi membrane, EC 4.1.1.65
   H+ + phosphatidyl-L-serine (1-18:0, 2-18:1) => carbon dioxide + phosphatidylethanolamine (1-18:0, 2-18:1)  (Golgi membrane)
   Genes: YGR170W [Komagataella_pastoris@Seq_1243]
   Evidence: PMID 22345606

430. PS decarboxylase (1-18:1, 2-18:1), Golgi membrane, EC 4.1.1.65
   H+ + phosphatidyl-L-serine (1-18:1, 2-18:1) => carbon dioxide + phosphatidylethanolamine (1-18:1, 2-18:1)  (Golgi membrane)
   Genes: YGR170W [Komagataella_pastoris@Seq_1243]
   Evidence: PMID 22345606

431. PS decarboxylase (1-16:0, 2-16:1), vacuolar membrane, EC 4.1.1.65
   phosphatidyl-L-serine (1-16:0, 2-16:1) + H+ => carbon dioxide + phosphatidylethanolamine (1-16:0, 2-16:1)  (vacuolar membrane)
   Genes: YGR170W [Komagataella_pastoris@Seq_1243]
   Evidence: PMID 22345606

432. PS decarboxylase (1-16:1, 2-16:1), vacuolar membrane, EC 4.1.1.65
   H+ + phosphatidyl-L-serine (1-16:1, 2-16:1) => carbon dioxide + phosphatidylethanolamine (1-16:1, 2-16:1)  (vacuolar membrane)
   Genes: YGR170W [Komagataella_pastoris@Seq_1243]
   Evidence: PMID 22345606

433. PS decarboxylase (1-18:0, 2-16:1), vacuolar membrane, EC 4.1.1.65
   H+ + phosphatidyl-L-serine (1-18:0, 2-16:1) => carbon dioxide + phosphatidylethanolamine (1-18:0, 2-16:1)  (vacuolar membrane)
   Genes: YGR170W [Komagataella_pastoris@Seq_1243]
   Evidence: PMID 22345606

434. PS decarboxylase (1-18:1, 2-16:1), vacuolar membrane, EC 4.1.1.65
   H+ + phosphatidyl-L-serine (1-18:1, 2-16:1) => carbon dioxide + phosphatidylethanolamine (1-18:1, 2-16:1)  (vacuolar membrane)
   Genes: YGR170W [Komagataella_pastoris@Seq_1243]
   Evidence: PMID 22345606

435. PS decarboxylase (1-16:0, 2-18:1), vacuolar membrane, EC 4.1.1.65
   H+ + phosphatidyl-L-serine (1-16:0, 2-18:1) => carbon dioxide + phosphatidylethanolamine (1-16:0, 2-18:1)  (vacuolar membrane)
   Genes: YGR170W [Komagataella_pastoris@Seq_1243]
   Evidence: PMID 22345606

Subsystem: Glycerophospholipid metabolism